One subsystem of AGORA2 Salmonella enterica subsp enterica serovar Typhi str BL196, a genome-scale metabolic model of Salmonella enterica subsp enterica serovar Typhi str BL196, version 2.01: 4 reactions and 2 genes.

1. salicylate,NADH:oxygen oxidoreductase, EC 1.14.13.1
   4-Hydroxymethylsalicylate + 2 proton + Nicotinamide adenine dinucleotide - reduced + O2 => 4-Hydroxymethylcatechol + Carbon dioxide + Water + Nicotinamide adenine dinucleotide  (cytosol)
   Genes: WP_000150113.1
   MetaNetX MNXR74932

2. salicylate,NADH:oxygen oxidoreductase, EC 1.14.13.1
   2 proton + m-Cresotic acid + Nicotinamide adenine dinucleotide - reduced + O2 => 4-Methylcatechol + Carbon dioxide + Water + Nicotinamide adenine dinucleotide  (cytosol)
   Genes: WP_000150113.1
   MetaNetX MNXR60327

3. Spore photoproduct lyase (EC 4.1.99.-)
   2-Methylnaphthalene + Fumarate => Naphthyl-2-methyl-succinic acid  (cytosol)
   Genes: WP_001076978.1
   MetaNetX MNXR74911

4. salicylate,NADH:oxygen oxidoreductase, EC 1.14.13.1
   3-Methylsalicylate + 2 proton + Nicotinamide adenine dinucleotide - reduced + O2 => 3-Methylcatechol + Carbon dioxide + Water + Nicotinamide adenine dinucleotide  (cytosol)
   Genes: WP_000150113.1
   MetaNetX MNXR60320

Genes: WP_000150113.1, WP_001076978.1

Subsystem: Naphthalene degradation